Reactions with no subsystem in Yarrowia lipolytica CLIB122 (part 2 of 3)
Subsystem of blankName (bioengtaltech/eciYali5-GEM), a genome-scale metabolic model of Yarrowia lipolytica CLIB122. It holds 997 reactions and 894 genes.

327. usage_prot_Q6C4F7
   prot_pool → prot_Q6C4F7  (cytoplasm)
   Genes: YALI0E27159g

328. usage_prot_Q6C4G4
   prot_pool → prot_Q6C4G4  (cytoplasm)
   Genes: YALI0E27005g

329. usage_prot_Q6C4H2
   prot_pool → prot_Q6C4H2  (cytoplasm)
   Genes: YALI0E26829g

330. usage_prot_Q6C4H7
   prot_pool → prot_Q6C4H7  (cytoplasm)
   Genes: YALI0E26719g

331. usage_prot_Q6C4K5
   prot_pool → prot_Q6C4K5  (cytoplasm)
   Genes: YALI0E26004g

332. usage_prot_Q6C4K6
   prot_pool → prot_Q6C4K6  (cytoplasm)
   Genes: YALI0E25982g

333. usage_prot_Q6C4L7
   prot_pool → prot_Q6C4L7  (cytoplasm)
   Genes: YALI0E25740g

334. usage_prot_Q6C4M1
   prot_pool → prot_Q6C4M1  (cytoplasm)
   Genes: YALI0E25652g

335. nicotinamide-nucleotide adenylyltransferase (784)
   ATP [nucleus] + H+_p+1 [nucleus] + NMN [nucleus] + 0.274608 prot_Q6C4M1 [cytoplasm] → diphosphate [nucleus] + NAD [nucleus]
   Genes: YALI0E25652g

336. usage_prot_Q6C4N1
   prot_pool → prot_Q6C4N1  (cytoplasm)
   Genes: YALI0E25091g

337. usage_prot_Q6C4N2
   prot_pool → prot_Q6C4N2  (cytoplasm)
   Genes: YALI0E25069g

338. usage_prot_Q6C4Q2
   prot_pool → prot_Q6C4Q2  (cytoplasm)
   Genes: YALI0E24607g

339. usage_prot_Q6C4Q7
   prot_pool → prot_Q6C4Q7  (cytoplasm)
   Genes: YALI0E24497g

340. usage_prot_Q6C4S2
   prot_pool → prot_Q6C4S2  (cytoplasm)
   Genes: YALI0E24167g

341. usage_prot_Q6C4S7
   prot_pool → prot_Q6C4S7  (cytoplasm)
   Genes: YALI0E24057g

342. usage_prot_Q6C4S9
   prot_pool → prot_Q6C4S9  (cytoplasm)
   Genes: YALI0E24013g

343. usage_prot_Q6C4T0
   prot_pool → prot_Q6C4T0  (cytoplasm)
   Genes: YALI0E23991g

344. usage_prot_Q6C4T4
   prot_pool → prot_Q6C4T4  (cytoplasm)
   Genes: YALI0E23859g

345. usage_prot_Q6C4U8
   prot_pool → prot_Q6C4U8  (cytoplasm)
   Genes: YALI0E23540g

346. usage_prot_Q6C4W0
   prot_pool → prot_Q6C4W0  (cytoplasm)
   Genes: YALI0E23287g

347. usage_prot_Q6C4X4
   prot_pool → prot_Q6C4X4  (cytoplasm)
   Genes: YALI0E22979g

348. usage_prot_Q6C4Y7
   prot_pool → prot_Q6C4Y7  (cytoplasm)
   Genes: YALI0E22649g

349. usage_prot_Q6C4Z3
   prot_pool → prot_Q6C4Z3  (cytoplasm)
   Genes: YALI0E22462g

350. usage_prot_Q6C504
   prot_pool → prot_Q6C504  (cytoplasm)
   Genes: YALI0E22198g

351. usage_prot_Q6C513
   prot_pool → prot_Q6C513  (cytoplasm)
   Genes: YALI0E21934g

352. usage_prot_Q6C536
   prot_pool → prot_Q6C536  (cytoplasm)
   Genes: YALI0E21351g

353. usage_prot_Q6C539
   prot_pool → prot_Q6C539  (cytoplasm)
   Genes: YALI0E21241g

354. usage_prot_Q6C541
   prot_pool → prot_Q6C541  (cytoplasm)
   Genes: YALI0E21197g

355. usage_prot_Q6C549
   prot_pool → prot_Q6C549  (cytoplasm)
   Genes: YALI0E21021g

356. usage_prot_Q6C551
   prot_pool → prot_Q6C551  (cytoplasm)
   Genes: YALI0E20977g

357. usage_prot_Q6C563
   prot_pool → prot_Q6C563  (cytoplasm)
   Genes: YALI0E20713g

358. usage_prot_Q6C564
   prot_pool → prot_Q6C564  (cytoplasm)
   Genes: YALI0E20691g

359. usage_prot_Q6C574
   prot_pool → prot_Q6C574  (cytoplasm)
   Genes: YALI0E20471g

360. usage_prot_Q6C576
   prot_pool → prot_Q6C576  (cytoplasm)
   Genes: YALI0E20427g

361. usage_prot_Q6C579
   prot_pool → prot_Q6C579  (cytoplasm)
   Genes: YALI0E20361g

362. usage_prot_Q6C581
   prot_pool → prot_Q6C581  (cytoplasm)
   Genes: YALI0E20273g

363. usage_prot_Q6C584
   prot_pool → prot_Q6C584  (cytoplasm)
   Genes: YALI0E20207g

364. usage_prot_Q6C586
   prot_pool → prot_Q6C586  (cytoplasm)
   Genes: YALI0E20163g

365. usage_prot_Q6C597
   prot_pool → prot_Q6C597  (cytoplasm)
   Genes: YALI0E19921g

366. usage_prot_Q6C5A3
   prot_pool → prot_Q6C5A3  (cytoplasm)
   Genes: YALI0E19723g

367. usage_prot_Q6C5D5
   prot_pool → prot_Q6C5D5  (cytoplasm)
   Genes: YALI0E18964g

368. 1-acyl-sn-gylcerol-3-phosphate acyltransferase (8u_EXP_1)
   acyl-CoA [endoplasmic reticulum membrane] + 1-acyl-sn-glycerol 3-phosphate [endoplasmic reticulum membrane] + 0.61254 prot_Q6C5D5 [cytoplasm] → CoA [endoplasmic reticulum membrane] + phosphatidate [endoplasmic reticulum membrane]
   Genes: YALI0E18964g

369. 1-acyl-sn-gylcerol-3-phosphate acyltransferase (9u_EXP_1)
   acyl-CoA [lipid particle] + 1-acyl-sn-glycerol 3-phosphate [lipid particle] + 0.61254 prot_Q6C5D5 [cytoplasm] → phosphatidate [lipid particle] + CoA [lipid particle]
   Genes: YALI0E18964g

370. usage_prot_Q6C5D6
   prot_pool → prot_Q6C5D6  (cytoplasm)
   Genes: YALI0E18942g

371. usage_prot_Q6C5D8
   prot_pool → prot_Q6C5D8  (cytoplasm)
   Genes: YALI0E18898g

372. usage_prot_Q6C5F0
   prot_pool → prot_Q6C5F0  (cytoplasm)
   Genes: YALI0E18634g

373. malic enzyme (NADP) (719)
   NADP(+) [mitochondrion] + (S)-malate [mitochondrion] + 0.143144 prot_Q6C5F0 [cytoplasm] → pyruvate [mitochondrion] + NADPH [mitochondrion] + CO2 [mitochondrion]
   Genes: YALI0E18634g

374. usage_prot_Q6C5F2
   prot_pool → prot_Q6C5F2  (cytoplasm)
   Genes: YALI0E18590g

375. usage_prot_Q6C5G1
   prot_pool → prot_Q6C5G1  (cytoplasm)
   Genes: YALI0E18348g

376. usage_prot_Q6C5G4
   prot_pool → prot_Q6C5G4  (cytoplasm)
   Genes: YALI0E18282g

377. usage_prot_Q6C5G6
   prot_pool → prot_Q6C5G6  (cytoplasm)
   Genes: YALI0E18238g

378. usage_prot_Q6C5G9
   prot_pool → prot_Q6C5G9  (cytoplasm)
   Genes: YALI0E18139g

379. usage_prot_Q6C5H1
   prot_pool → prot_Q6C5H1  (cytoplasm)
   Genes: YALI0E18095g

380. usage_prot_Q6C5H4
   prot_pool → prot_Q6C5H4  (cytoplasm)
   Genes: YALI0E18029g

381. usage_prot_Q6C5H6
   prot_pool → prot_Q6C5H6  (cytoplasm)
   Genes: YALI0E17985g

382. usage_prot_Q6C5H7
   prot_pool → prot_Q6C5H7  (cytoplasm)
   Genes: YALI0E17963g

383. usage_prot_Q6C5H9
   prot_pool → prot_Q6C5H9  (cytoplasm)
   Genes: YALI0E17919g

384. usage_prot_Q6C5J2
   prot_pool → prot_Q6C5J2  (cytoplasm)
   Genes: YALI0E17633g

385. usage_prot_Q6C5J7
   prot_pool → prot_Q6C5J7  (cytoplasm)
   Genes: YALI0E17479g

386. usage_prot_Q6C5K1
   prot_pool → prot_Q6C5K1  (cytoplasm)
   Genes: YALI0E17391g

387. usage_prot_Q6C5K3
   prot_pool → prot_Q6C5K3  (cytoplasm)
   Genes: YALI0E17347g

388. usage_prot_Q6C5L8
   prot_pool → prot_Q6C5L8  (cytoplasm)
   Genes: YALI0E16929g

389. usage_prot_Q6C5L9
   prot_pool → prot_Q6C5L9  (cytoplasm)
   Genes: YALI0E16907g

390. usage_prot_Q6C5M4
   prot_pool → prot_Q6C5M4  (cytoplasm)
   Genes: YALI0E16797g

391. usage_prot_Q6C5M6
   prot_pool → prot_Q6C5M6  (cytoplasm)
   Genes: YALI0E16753g

392. usage_prot_Q6C5M8
   prot_pool → prot_Q6C5M8  (cytoplasm)
   Genes: YALI0E16709g

393. usage_prot_Q6C5N1
   prot_pool → prot_Q6C5N1  (cytoplasm)
   Genes: YALI0E16643g

394. usage_prot_Q6C5N9
   prot_pool → prot_Q6C5N9  (cytoplasm)
   Genes: YALI0E16478g

395. usage_prot_Q6C5P1
   prot_pool → prot_Q6C5P1  (cytoplasm)
   Genes: YALI0E16434g

396. usage_prot_Q6C5P4
   prot_pool → prot_Q6C5P4  (cytoplasm)
   Genes: YALI0E16368g

397. usage_prot_Q6C5P5
   prot_pool → prot_Q6C5P5  (cytoplasm)
   Genes: YALI0E16346g

398. usage_prot_Q6C5Q2
   prot_pool → prot_Q6C5Q2  (cytoplasm)
   Genes: YALI0E16192g

399. usage_prot_Q6C5Q6
   prot_pool → prot_Q6C5Q6  (cytoplasm)
   Genes: YALI0E16060g

400. usage_prot_Q6C5Q8
   prot_pool → prot_Q6C5Q8  (cytoplasm)
   Genes: YALI0E16016g

401. fatty-acid--CoA ligase (octadecadienoate), peroxisome (yli0012)
   linoleate [peroxisome] + CoA [peroxisome] + ATP [peroxisome] + 21.0955 prot_Q6C5Q8 [cytoplasm] → linoleoyl-CoA [peroxisome] + AMP [peroxisome] + diphosphate [peroxisome]
   Genes: YALI0E16016g

402. usage_prot_Q6C5R4
   prot_pool → prot_Q6C5R4  (cytoplasm)
   Genes: YALI0E15840g

403. usage_prot_Q6C5R5
   prot_pool → prot_Q6C5R5  (cytoplasm)
   Genes: YALI0E15818g

404. usage_prot_Q6C5R8
   prot_pool → prot_Q6C5R8  (cytoplasm)
   Genes: YALI0E15730g

405. usage_prot_Q6C5R9
   prot_pool → prot_Q6C5R9  (cytoplasm)
   Genes: YALI0E15708g

406. usage_prot_Q6C5S9
   prot_pool → prot_Q6C5S9  (cytoplasm)
   Genes: YALI0E15488g

407. usage_prot_Q6C5T9
   prot_pool → prot_Q6C5T9  (cytoplasm)
   Genes: YALI0E15224g

408. usage_prot_Q6C5U1
   prot_pool → prot_Q6C5U1  (cytoplasm)
   Genes: YALI0E15180g

409. usage_prot_Q6C5U6
   prot_pool → prot_Q6C5U6  (cytoplasm)
   Genes: YALI0E15081g

410. usage_prot_Q6C5V2
   prot_pool → prot_Q6C5V2  (cytoplasm)
   Genes: YALI0E14949g

411. cis-aconitate(3-) to isocitrate (2305_EXP_2)
   H2O + cis-aconitate + 0.0488509 prot_Q6C5V2 → isocitrate  (cytoplasm)
   Genes: YALI0E14949g Closed in the default model.

412. usage_prot_Q6C5V8
   prot_pool → prot_Q6C5V8  (cytoplasm)
   Genes: YALI0E14751g

413. usage_prot_Q6C5V9
   prot_pool → prot_Q6C5V9  (cytoplasm)
   Genes: YALI0E14729g

414. usage_prot_Q6C5W5
   prot_pool → prot_Q6C5W5  (cytoplasm)
   Genes: YALI0E14597g

415. usage_prot_Q6C5X0
   prot_pool → prot_Q6C5X0  (cytoplasm)
   Genes: YALI0E14443g

416. usage_prot_Q6C5X5
   prot_pool → prot_Q6C5X5  (cytoplasm)
   Genes: YALI0E14322g

417. usage_prot_Q6C5X6
   prot_pool → prot_Q6C5X6  (cytoplasm)
   Genes: YALI0E14256g

418. usage_prot_Q6C5X7
   prot_pool → prot_Q6C5X7  (cytoplasm)
   Genes: YALI0E14234g

419. usage_prot_Q6C5X9
   prot_pool → prot_Q6C5X9  (cytoplasm)
   Genes: YALI0E14190g

420. usage_prot_Q6C5Y3
   prot_pool → prot_Q6C5Y3  (cytoplasm)
   Genes: YALI0E14102g

421. usage_prot_Q6C624
   prot_pool → prot_Q6C624  (cytoplasm)
   Genes: YALI0E13123g

422. usage_prot_Q6C627
   prot_pool → prot_Q6C627  (cytoplasm)
   Genes: YALI0E13057g

423. usage_prot_Q6C635
   prot_pool → prot_Q6C635  (cytoplasm)
   Genes: YALI0E12837g

424. usage_prot_Q6C638
   prot_pool → prot_Q6C638  (cytoplasm)
   Genes: YALI0E12683g

425. usage_prot_Q6C648
   prot_pool → prot_Q6C648  (cytoplasm)
   Genes: YALI0E12463g

426. usage_prot_Q6C649
   prot_pool → prot_Q6C649  (cytoplasm)
   Genes: YALI0E12441g

427. usage_prot_Q6C664
   prot_pool → prot_Q6C664  (cytoplasm)
   Genes: YALI0E12089g

428. usage_prot_Q6C673
   prot_pool → prot_Q6C673  (cytoplasm)
   Genes: YALI0E11913g

429. usage_prot_Q6C682
   prot_pool → prot_Q6C682  (cytoplasm)
   Genes: YALI0E11671g

430. usage_prot_Q6C690
   prot_pool → prot_Q6C690  (cytoplasm)
   Genes: YALI0E11495g

431. usage_prot_Q6C695
   prot_pool → prot_Q6C695  (cytoplasm)
   Genes: YALI0E11385g

432. usage_prot_Q6C6C3
   prot_pool → prot_Q6C6C3  (cytoplasm)
   Genes: YALI0E10637g

433. usage_prot_Q6C6D0
   prot_pool → prot_Q6C6D0  (cytoplasm)
   Genes: YALI0E10483g

434. usage_prot_Q6C6D3
   prot_pool → prot_Q6C6D3  (cytoplasm)
   Genes: YALI0E10417g

435. usage_prot_Q6C6D8
   prot_pool → prot_Q6C6D8  (cytoplasm)
   Genes: YALI0E10307g

436. usage_prot_Q6C6E2
   prot_pool → prot_Q6C6E2  (cytoplasm)
   Genes: YALI0E10219g

437. usage_prot_Q6C6E6
   prot_pool → prot_Q6C6E6  (cytoplasm)
   Genes: YALI0E10144g

438. usage_prot_Q6C6F6
   prot_pool → prot_Q6C6F6  (cytoplasm)
   Genes: YALI0E09933g

439. usage_prot_Q6C6H1
   prot_pool → prot_Q6C6H1  (cytoplasm)
   Genes: YALI0E09603g

440. usage_prot_Q6C6H5
   prot_pool → prot_Q6C6H5  (cytoplasm)
   Genes: YALI0E09493g

441. usage_prot_Q6C6I2
   prot_pool → prot_Q6C6I2  (cytoplasm)
   Genes: YALI0E09306g

442. usage_prot_Q6C6J2
   prot_pool → prot_Q6C6J2  (cytoplasm)
   Genes: YALI0E09108g

443. usage_prot_Q6C6K9
   prot_pool → prot_Q6C6K9  (cytoplasm)
   Genes: YALI0E08617g

444. usage_prot_Q6C6L9
   prot_pool → prot_Q6C6L9  (cytoplasm)
   Genes: YALI0E08360g

445. usage_prot_Q6C6P0
   prot_pool → prot_Q6C6P0  (cytoplasm)
   Genes: YALI0E07766g

446. usage_prot_Q6C6P6
   prot_pool → prot_Q6C6P6  (cytoplasm)
   Genes: YALI0E07535g

447. usage_prot_Q6C6Q4
   prot_pool → prot_Q6C6Q4  (cytoplasm)
   Genes: YALI0E07271g

448. usage_prot_Q6C6Q5
   prot_pool → prot_Q6C6Q5  (cytoplasm)
   Genes: YALI0E07205g

449. usage_prot_Q6C6Q7
   prot_pool → prot_Q6C6Q7  (cytoplasm)
   Genes: YALI0E07161g

450. usage_prot_Q6C6R1
   prot_pool → prot_Q6C6R1  (cytoplasm)
   Genes: YALI0E07073g

451. usage_prot_Q6C6T0
   prot_pool → prot_Q6C6T0  (cytoplasm)
   Genes: YALI0E06567g

452. usage_prot_Q6C6T4
   prot_pool → prot_Q6C6T4  (cytoplasm)
   Genes: YALI0E06479g

453. usage_prot_Q6C6T5
   prot_pool → prot_Q6C6T5  (cytoplasm)
   Genes: YALI0E06457g

454. usage_prot_Q6C6T7
   prot_pool → prot_Q6C6T7  (cytoplasm)
   Genes: YALI0E06413g

455. usage_prot_Q6C6U3
   prot_pool → prot_Q6C6U3  (cytoplasm)
   Genes: YALI0E06193g

456. usage_prot_Q6C6U9
   prot_pool → prot_Q6C6U9  (cytoplasm)
   Genes: YALI0E06061g

457. usage_prot_Q6C6V5
   prot_pool → prot_Q6C6V5  (cytoplasm)
   Genes: YALI0E05929g

458. usage_prot_Q6C6W3
   prot_pool → prot_Q6C6W3  (cytoplasm)
   Genes: YALI0E05753g

459. usage_prot_Q6C6Z1
   prot_pool → prot_Q6C6Z1  (cytoplasm)
   Genes: YALI0E05137g

460. usage_prot_Q6C6Z5
   prot_pool → prot_Q6C6Z5  (cytoplasm)
   Genes: YALI0E05049g

461. usage_prot_Q6C6Z6
   prot_pool → prot_Q6C6Z6  (cytoplasm)
   Genes: YALI0E05027g

462. usage_prot_Q6C6Z7
   prot_pool → prot_Q6C6Z7  (cytoplasm)
   Genes: YALI0E05005g

463. usage_prot_Q6C700
   prot_pool → prot_Q6C700  (cytoplasm)
   Genes: YALI0E04939g

464. usage_prot_Q6C704
   prot_pool → prot_Q6C704  (cytoplasm)
   Genes: YALI0E04807g

465. usage_prot_Q6C706
   prot_pool → prot_Q6C706  (cytoplasm)
   Genes: YALI0E04763g

466. usage_prot_Q6C731
   prot_pool → prot_Q6C731  (cytoplasm)
   Genes: YALI0E04224g

467. usage_prot_Q6C737
   prot_pool → prot_Q6C737  (cytoplasm)
   Genes: YALI0E04048g

468. usage_prot_Q6C741
   prot_pool → prot_Q6C741  (cytoplasm)
   Genes: YALI0E03960g

469. usage_prot_Q6C773
   prot_pool → prot_Q6C773  (cytoplasm)
   Genes: YALI0E03212g

470. usage_prot_Q6C776
   prot_pool → prot_Q6C776  (cytoplasm)
   Genes: YALI0E03146g

471. usage_prot_Q6C780
   prot_pool → prot_Q6C780  (cytoplasm)
   Genes: YALI0E03058g

472. usage_prot_Q6C791
   prot_pool → prot_Q6C791  (cytoplasm)
   Genes: YALI0E02728g

473. usage_prot_Q6C793
   prot_pool → prot_Q6C793  (cytoplasm)
   Genes: YALI0E02684g

474. usage_prot_Q6C7A4
   prot_pool → prot_Q6C7A4  (cytoplasm)
   Genes: YALI0E02398g

475. usage_prot_Q6C7A8
   prot_pool → prot_Q6C7A8  (cytoplasm)
   Genes: YALI0E02310g

476. usage_prot_Q6C7A9
   prot_pool → prot_Q6C7A9  (cytoplasm)
   Genes: YALI0E02288g

477. usage_prot_Q6C7B1
   prot_pool → prot_Q6C7B1  (cytoplasm)
   Genes: YALI0E02244g

478. usage_prot_Q6C7B5
   prot_pool → prot_Q6C7B5  (cytoplasm)
   Genes: YALI0E02156g

479. usage_prot_Q6C7B8
   prot_pool → prot_Q6C7B8  (cytoplasm)
   Genes: YALI0E02090g

480. usage_prot_Q6C7C7
   prot_pool → prot_Q6C7C7  (cytoplasm)
   Genes: YALI0E01892g

481. usage_prot_Q6C7F4
   prot_pool → prot_Q6C7F4  (cytoplasm)
   Genes: YALI0E01254g

482. usage_prot_Q6C7H3
   prot_pool → prot_Q6C7H3  (cytoplasm)
   Genes: YALI0E00836g

483. usage_prot_Q6C7I2
   prot_pool → prot_Q6C7I2  (cytoplasm)
   Genes: YALI0E00638g

484. usage_prot_Q6C7I7
   prot_pool → prot_Q6C7I7  (cytoplasm)
   Genes: YALI0E00528g

485. usage_prot_Q6C7J1
   prot_pool → prot_Q6C7J1  (cytoplasm)
   Genes: YALI0E00418g

486. usage_prot_Q6C7J6
   prot_pool → prot_Q6C7J6  (cytoplasm)
   Genes: YALI0E00264g

487. usage_prot_Q6C7J7
   prot_pool → prot_Q6C7J7  (cytoplasm)
   Genes: YALI0E00242g

488. usage_prot_Q6C7L2
   prot_pool → prot_Q6C7L2  (cytoplasm)
   Genes: YALI0D27170g

489. usage_prot_Q6C7L4
   prot_pool → prot_Q6C7L4  (cytoplasm)
   Genes: YALI0D27126g

490. usage_prot_Q6C7L9
   prot_pool → prot_Q6C7L9  (cytoplasm)
   Genes: YALI0D27016g

491. usage_prot_Q6C7P9
   prot_pool → prot_Q6C7P9  (cytoplasm)
   Genes: YALI0D26367g

492. usage_prot_Q6C7R0
   prot_pool → prot_Q6C7R0  (cytoplasm)
   Genes: YALI0D26147g

493. usage_prot_Q6C7R6
   prot_pool → prot_Q6C7R6  (cytoplasm)
   Genes: YALI0D25938g

494. usage_prot_Q6C7S1
   prot_pool → prot_Q6C7S1  (cytoplasm)
   Genes: YALI0D25828g

495. usage_prot_Q6C7T0
   prot_pool → prot_Q6C7T0  (cytoplasm)
   Genes: YALI0D25630g

496. usage_prot_Q6C7T3
   prot_pool → prot_Q6C7T3  (cytoplasm)
   Genes: YALI0D25564g

497. usage_prot_Q6C7T7
   prot_pool → prot_Q6C7T7  (cytoplasm)
   Genes: YALI0D25476g

498. usage_prot_Q6C7U6
   prot_pool → prot_Q6C7U6  (cytoplasm)
   Genes: YALI0D25234g

499. usage_prot_Q6C7U9
   prot_pool → prot_Q6C7U9  (cytoplasm)
   Genes: YALI0D25168g

500. usage_prot_Q6C7X0
   prot_pool → prot_Q6C7X0  (cytoplasm)
   Genes: YALI0D24651g

501. usage_prot_Q6C7X2
   prot_pool → prot_Q6C7X2  (cytoplasm)
   Genes: YALI0D24629g

502. usage_prot_Q6C7X3
   prot_pool → prot_Q6C7X3  (cytoplasm)
   Genes: YALI0D24607g

503. usage_prot_Q6C7Y1
   prot_pool → prot_Q6C7Y1  (cytoplasm)
   Genes: YALI0D24431g

504. usage_prot_Q6C7Y2
   prot_pool → prot_Q6C7Y2  (cytoplasm)
   Genes: YALI0D24409g

505. usage_prot_Q6C806
   prot_pool → prot_Q6C806  (cytoplasm)
   Genes: YALI0D23815g

506. usage_prot_Q6C812
   prot_pool → prot_Q6C812  (cytoplasm)
   Genes: YALI0D23683g

507. usage_prot_Q6C814
   prot_pool → prot_Q6C814  (cytoplasm)
   Genes: YALI0D23639g

508. usage_prot_Q6C823
   prot_pool → prot_Q6C823  (cytoplasm)
   Genes: YALI0D23397g

509. usage_prot_Q6C826
   prot_pool → prot_Q6C826  (cytoplasm)
   Genes: YALI0D23331g

510. usage_prot_Q6C844
   prot_pool → prot_Q6C844  (cytoplasm)
   Genes: YALI0D22891g

511. usage_prot_Q6C846
   prot_pool → prot_Q6C846  (cytoplasm)
   Genes: YALI0D22847g

512. usage_prot_Q6C859
   prot_pool → prot_Q6C859  (cytoplasm)
   Genes: YALI0D22484g

513. usage_prot_Q6C868
   prot_pool → prot_Q6C868  (cytoplasm)
   Genes: YALI0D22264g

514. usage_prot_Q6C877
   prot_pool → prot_Q6C877  (cytoplasm)
   Genes: YALI0D22022g

515. usage_prot_Q6C878
   prot_pool → prot_Q6C878  (cytoplasm)
   Genes: YALI0D22000g

516. usage_prot_Q6C893
   prot_pool → prot_Q6C893  (cytoplasm)
   Genes: YALI0D21604g

517. usage_prot_Q6C897
   prot_pool → prot_Q6C897  (cytoplasm)
   Genes: YALI0D21530g

518. usage_prot_Q6C8B6
   prot_pool → prot_Q6C8B6  (cytoplasm)
   Genes: YALI0D21010g

519. usage_prot_Q6C8C2
   prot_pool → prot_Q6C8C2  (cytoplasm)
   Genes: YALI0D20878g

520. usage_prot_Q6C8C4
   prot_pool → prot_Q6C8C4  (cytoplasm)
   Genes: YALI0D20834g

521. usage_prot_Q6C8C6
   prot_pool → prot_Q6C8C6  (cytoplasm)
   Genes: YALI0D20768g

522. usage_prot_Q6C8C7
   prot_pool → prot_Q6C8C7  (cytoplasm)
   Genes: YALI0D20724g

523. usage_prot_Q6C8E6
   prot_pool → prot_Q6C8E6  (cytoplasm)
   Genes: YALI0D20262g

524. usage_prot_Q6C8F2
   prot_pool → prot_Q6C8F2  (cytoplasm)
   Genes: YALI0D20152g

525. usage_prot_Q6C8F4
   prot_pool → prot_Q6C8F4  (cytoplasm)
   Genes: YALI0D20108g

526. usage_prot_Q6C8F6
   prot_pool → prot_Q6C8F6  (cytoplasm)
   Genes: YALI0D20064g

527. usage_prot_Q6C8G9
   prot_pool → prot_Q6C8G9  (cytoplasm)
   Genes: YALI0D19756g

528. usage_prot_Q6C8I1
   prot_pool → prot_Q6C8I1  (cytoplasm)
   Genes: YALI0D19426g

529. usage_prot_Q6C8J1
   prot_pool → prot_Q6C8J1  (cytoplasm)
   Genes: YALI0D19206g

530. usage_prot_Q6C8J2
   prot_pool → prot_Q6C8J2  (cytoplasm)
   Genes: YALI0D19184g

531. usage_prot_Q6C8J4
   prot_pool → prot_Q6C8J4  (cytoplasm)
   Genes: YALI0D19140g

532. usage_prot_Q6C8K4
   prot_pool → prot_Q6C8K4  (cytoplasm)
   Genes: YALI0D18920g

533. usage_prot_Q6C8K6
   prot_pool → prot_Q6C8K6  (cytoplasm)
   Genes: YALI0D18876g

534. usage_prot_Q6C8M0
   prot_pool → prot_Q6C8M0  (cytoplasm)
   Genes: YALI0D18568g

535. usage_prot_Q6C8M5
   prot_pool → prot_Q6C8M5  (cytoplasm)
   Genes: YALI0D18458g

536. usage_prot_Q6C8M8
   prot_pool → prot_Q6C8M8  (cytoplasm)
   Genes: YALI0D18403g

537. UDP-glucose:ergosterol glucosyltransferase (1068)
   UDP-D-glucose + ergosterol + 6.65315 prot_Q6C8M8 → H+_p+1 + ergosterol 3-beta-D-glucoside + UDP  (cytoplasm)
   Genes: YALI0D18403g

538. usage_prot_Q6C8M9
   prot_pool → prot_Q6C8M9  (cytoplasm)
   Genes: YALI0D18381g

539. usage_prot_Q6C8N1
   prot_pool → prot_Q6C8N1  (cytoplasm)
   Genes: YALI0D18337g

540. usage_prot_Q6C8N4
   prot_pool → prot_Q6C8N4  (cytoplasm)
   Genes: YALI0D18271g

541. usage_prot_Q6C8P9
   prot_pool → prot_Q6C8P9  (cytoplasm)
   Genes: YALI0D17974g

542. usage_prot_Q6C8Q1
   prot_pool → prot_Q6C8Q1  (cytoplasm)
   Genes: YALI0D17930g

543. usage_prot_Q6C8Q3
   prot_pool → prot_Q6C8Q3  (cytoplasm)
   Genes: YALI0D17864g

544. fatty-acid--CoA ligase (octadecadienoate), ER membrane (yli0010)
   ATP [endoplasmic reticulum membrane] + linoleate [endoplasmic reticulum membrane] + CoA [endoplasmic reticulum membrane] + 0.824184 prot_Q6C8Q3 [cytoplasm] → AMP [endoplasmic reticulum membrane] + linoleoyl-CoA [endoplasmic reticulum membrane] + diphosphate [endoplasmic reticulum membrane]
   Genes: YALI0D17864g

545. fatty-acid--CoA ligase (octadecadienoate), lipid particle (yli0011)
   ATP [lipid particle] + linoleate [lipid particle] + CoA [lipid particle] + 0.824184 prot_Q6C8Q3 [cytoplasm] → AMP [lipid particle] + linoleoyl-CoA [lipid particle] + diphosphate [lipid particle]
   Genes: YALI0D17864g

546. usage_prot_Q6C8Q4
   prot_pool → prot_Q6C8Q4  (cytoplasm)
   Genes: YALI0D17842g

547. usage_prot_Q6C8R1
   prot_pool → prot_Q6C8R1  (cytoplasm)
   Genes: YALI0D17688g

548. usage_prot_Q6C8R7
   prot_pool → prot_Q6C8R7  (cytoplasm)
   Genes: YALI0D17556g

549. usage_prot_Q6C8R8
   prot_pool → prot_Q6C8R8  (cytoplasm)
   Genes: YALI0D17534g

550. 1-acyl-sn-gylcerol-3-phosphate acyltransferase (9u_EXP_3)
   acyl-CoA [lipid particle] + 1-acyl-sn-glycerol 3-phosphate [lipid particle] + 0.00134603 prot_Q6C8R8 [cytoplasm] → phosphatidate [lipid particle] + CoA [lipid particle]
   Genes: YALI0D17534g

551. usage_prot_Q6C8S0
   prot_pool → prot_Q6C8S0  (cytoplasm)
   Genes: YALI0D17490g

552. usage_prot_Q6C8S4
   prot_pool → prot_Q6C8S4  (cytoplasm)
   Genes: YALI0D17402g

553. usage_prot_Q6C8T8
   prot_pool → prot_Q6C8T8  (cytoplasm)
   Genes: YALI0D17072g

554. usage_prot_Q6C8T9
   prot_pool → prot_Q6C8T9  (cytoplasm)
   Genes: YALI0D17050g

555. usage_prot_Q6C8V1
   prot_pool → prot_Q6C8V1  (cytoplasm)
   Genes: YALI0D16797g

556. usage_prot_Q6C8V3
   prot_pool → prot_Q6C8V3  (cytoplasm)
   Genes: YALI0D16753g

557. usage_prot_Q6C8V7
   prot_pool → prot_Q6C8V7  (cytoplasm)
   Genes: YALI0D16643g

558. usage_prot_Q6C8W4
   prot_pool → prot_Q6C8W4  (cytoplasm)
   Genes: YALI0D16379g

559. usage_prot_Q6C8W9
   prot_pool → prot_Q6C8W9  (cytoplasm)
   Genes: YALI0D16269g

560. usage_prot_Q6C8X5
   prot_pool → prot_Q6C8X5  (cytoplasm)
   Genes: YALI0D16137g

561. usage_prot_Q6C8Z4
   prot_pool → prot_Q6C8Z4  (cytoplasm)
   Genes: YALI0D15598g

562. usage_prot_Q6C902
   prot_pool → prot_Q6C902  (cytoplasm)
   Genes: YALI0D15422g

563. usage_prot_Q6C903
   prot_pool → prot_Q6C903  (cytoplasm)
   Genes: YALI0D15400g

564. usage_prot_Q6C909
   prot_pool → prot_Q6C909  (cytoplasm)
   Genes: YALI0D15268g

565. usage_prot_Q6C924
   prot_pool → prot_Q6C924  (cytoplasm)
   Genes: YALI0D14894g

566. usage_prot_Q6C926
   prot_pool → prot_Q6C926  (cytoplasm)
   Genes: YALI0D14850g

567. usage_prot_Q6C928
   prot_pool → prot_Q6C928  (cytoplasm)
   Genes: YALI0D14762g

568. usage_prot_Q6C939
   prot_pool → prot_Q6C939  (cytoplasm)
   Genes: YALI0D14476g

569. usage_prot_Q6C946
   prot_pool → prot_Q6C946  (cytoplasm)
   Genes: YALI0D14322g

570. usage_prot_Q6C952
   prot_pool → prot_Q6C952  (cytoplasm)
   Genes: YALI0D13970g

571. usage_prot_Q6C968
   prot_pool → prot_Q6C968  (cytoplasm)
   Genes: YALI0D13596g

572. usage_prot_Q6C985
   prot_pool → prot_Q6C985  (cytoplasm)
   Genes: YALI0D13112g

573. usage_prot_Q6C9B1
   prot_pool → prot_Q6C9B1  (cytoplasm)
   Genes: YALI0D12584g

574. usage_prot_Q6C9C1
   prot_pool → prot_Q6C9C1  (cytoplasm)
   Genes: YALI0D12386g

575. usage_prot_Q6C9D4
   prot_pool → prot_Q6C9D4  (cytoplasm)
   Genes: YALI0D12100g

576. usage_prot_Q6C9E5
   prot_pool → prot_Q6C9E5  (cytoplasm)
   Genes: YALI0D11836g

577. usage_prot_Q6C9E6
   prot_pool → prot_Q6C9E6  (cytoplasm)
   Genes: YALI0D11814g

578. usage_prot_Q6C9F1
   prot_pool → prot_Q6C9F1  (cytoplasm)
   Genes: YALI0D11704g

579. usage_prot_Q6C9G6
   prot_pool → prot_Q6C9G6  (cytoplasm)
   Genes: YALI0D11374g

580. usage_prot_Q6C9H5
   prot_pool → prot_Q6C9H5  (cytoplasm)
   Genes: YALI0D11176g

581. usage_prot_Q6C9H7
   prot_pool → prot_Q6C9H7  (cytoplasm)
   Genes: YALI0D11110g

582. usage_prot_Q6C9K0
   prot_pool → prot_Q6C9K0  (cytoplasm)
   Genes: YALI0D10593g

583. usage_prot_Q6C9L5
   prot_pool → prot_Q6C9L5  (cytoplasm)
   Genes: YALI0D10131g

584. usage_prot_Q6C9M0
   prot_pool → prot_Q6C9M0  (cytoplasm)
   Genes: YALI0D10043g

585. usage_prot_Q6C9M8
   prot_pool → prot_Q6C9M8  (cytoplasm)
   Genes: YALI0D09867g

586. usage_prot_Q6C9P6
   prot_pool → prot_Q6C9P6  (cytoplasm)
   Genes: YALI0D09361g

587. cis-aconitate(3-) to isocitrate (2305_EXP_1)
   H2O + cis-aconitate + 0.0763747 prot_Q6C9P6 → isocitrate  (cytoplasm)
   Genes: YALI0D09361g Closed in the default model.

588. usage_prot_Q6C9P9
   prot_pool → prot_Q6C9P9  (cytoplasm)
   Genes: YALI0D09295g

589. usage_prot_Q6C9Q0
   prot_pool → prot_Q6C9Q0  (cytoplasm)
   Genes: YALI0D09273g

590. usage_prot_Q6C9Q2
   prot_pool → prot_Q6C9Q2  (cytoplasm)
   Genes: YALI0D09229g

591. sedoheptulose bisphosphatase (2126)
   sedoheptulose 1,7-bisphosphate + 0.0947051 prot_Q6C9Q2 → phosphate + sedoheptulose 7-phosphate  (cytoplasm)
   Genes: YALI0D09229g

592. usage_prot_Q6C9S7
   prot_pool → prot_Q6C9S7  (cytoplasm)
   Genes: YALI0D08690g

593. usage_prot_Q6C9T5
   prot_pool → prot_Q6C9T5  (cytoplasm)
   Genes: YALI0D08514g

594. usage_prot_Q6C9U1
   prot_pool → prot_Q6C9U1  (cytoplasm)
   Genes: YALI0D08382g

595. usage_prot_Q6C9U9
   prot_pool → prot_Q6C9U9  (cytoplasm)
   Genes: YALI0D08206g

596. usage_prot_Q6C9V5
   prot_pool → prot_Q6C9V5  (cytoplasm)
   Genes: YALI0D07986g

597. usage_prot_Q6C9V7
   prot_pool → prot_Q6C9V7  (cytoplasm)
   Genes: YALI0D07942g

598. usage_prot_Q6C9X2
   prot_pool → prot_Q6C9X2  (cytoplasm)
   Genes: YALI0D07634g

599. usage_prot_Q6C9Y3
   prot_pool → prot_Q6C9Y3  (cytoplasm)
   Genes: YALI0D07392g

600. usage_prot_Q6C9Y4
   prot_pool → prot_Q6C9Y4  (cytoplasm)
   Genes: YALI0D07370g

601. usage_prot_Q6C9Z8
   prot_pool → prot_Q6C9Z8  (cytoplasm)
   Genes: YALI0D07062g

602. usage_prot_Q6CA02
   prot_pool → prot_Q6CA02  (cytoplasm)
   Genes: YALI0D06974g

603. usage_prot_Q6CA04
   prot_pool → prot_Q6CA04  (cytoplasm)
   Genes: YALI0D06930g

604. usage_prot_Q6CA10
   prot_pool → prot_Q6CA10  (cytoplasm)
   Genes: YALI0D06798g

605. usage_prot_Q6CA24
   prot_pool → prot_Q6CA24  (cytoplasm)
   Genes: YALI0D06501g

606. usage_prot_Q6CA28
   prot_pool → prot_Q6CA28  (cytoplasm)
   Genes: YALI0D06413g

607. usage_prot_Q6CA32
   prot_pool → prot_Q6CA32  (cytoplasm)
   Genes: YALI0D06325g

608. usage_prot_Q6CA33
   prot_pool → prot_Q6CA33  (cytoplasm)
   Genes: YALI0D06303g

609. usage_prot_Q6CA34
   prot_pool → prot_Q6CA34  (cytoplasm)
   Genes: YALI0D06281g

610. usage_prot_Q6CA45
   prot_pool → prot_Q6CA45  (cytoplasm)
   Genes: YALI0D05995g

611. usage_prot_Q6CA52
   prot_pool → prot_Q6CA52  (cytoplasm)
   Genes: YALI0D05819g

612. usage_prot_Q6CA53
   prot_pool → prot_Q6CA53  (cytoplasm)
   Genes: YALI0D05797g

613. usage_prot_Q6CA61
   prot_pool → prot_Q6CA61  (cytoplasm)
   Genes: YALI0D05621g

614. usage_prot_Q6CA97
   prot_pool → prot_Q6CA97  (cytoplasm)
   Genes: YALI0D04741g

615. usage_prot_Q6CAB0
   prot_pool → prot_Q6CAB0  (cytoplasm)
   Genes: YALI0D04378g

616. usage_prot_Q6CAB6
   prot_pool → prot_Q6CAB6  (cytoplasm)
   Genes: YALI0D04246g

617. usage_prot_Q6CAB8
   prot_pool → prot_Q6CAB8  (cytoplasm)
   Genes: YALI0D04202g

618. usage_prot_Q6CAC3
   prot_pool → prot_Q6CAC3  (cytoplasm)
   Genes: YALI0D04092g

619. usage_prot_Q6CAE1
   prot_pool → prot_Q6CAE1  (cytoplasm)
   Genes: YALI0D03619g

620. usage_prot_Q6CAE7
   prot_pool → prot_Q6CAE7  (cytoplasm)
   Genes: YALI0D03480g

621. usage_prot_Q6CAF2
   prot_pool → prot_Q6CAF2  (cytoplasm)
   Genes: YALI0D03333g

622. ribonucleotide reductase (975_EXP_1)
   ADP [nucleus] + TRX1 [nucleus] + 0.508436 prot_Q6CAF2 [cytoplasm] → H2O [nucleus] + dADP [nucleus] + TRX1-disulphide [nucleus]
   Genes: YALI0D03333g

623. ribonucleotide reductase (977_EXP_1)
   TRX1 [nucleus] + CDP [nucleus] + 0.416845 prot_Q6CAF2 [cytoplasm] → H2O [nucleus] + TRX1-disulphide [nucleus] + dCDP [nucleus]
   Genes: YALI0D03333g

624. ribonucleotide reductase (979_EXP_1)
   TRX1 [nucleus] + GDP [nucleus] + 0.59126 prot_Q6CAF2 [cytoplasm] → H2O [nucleus] + TRX1-disulphide [nucleus] + dGDP [nucleus]
   Genes: YALI0D03333g

625. usage_prot_Q6CAF6
   prot_pool → prot_Q6CAF6  (cytoplasm)
   Genes: YALI0D03179g

626. usage_prot_Q6CAF8
   prot_pool → prot_Q6CAF8  (cytoplasm)
   Genes: YALI0D03135g

627. usage_prot_Q6CAG1
   prot_pool → prot_Q6CAG1  (cytoplasm)
   Genes: YALI0D03069g

628. usage_prot_Q6CAH9
   prot_pool → prot_Q6CAH9  (cytoplasm)
   Genes: YALI0D02629g

629. usage_prot_Q6CAI4
   prot_pool → prot_Q6CAI4  (cytoplasm)
   Genes: YALI0D02497g

630. usage_prot_Q6CAJ1
   prot_pool → prot_Q6CAJ1  (cytoplasm)
   Genes: YALI0D02321g

631. usage_prot_Q6CAJ7
   prot_pool → prot_Q6CAJ7  (cytoplasm)
   Genes: YALI0D02167g

632. usage_prot_Q6CAJ8
   prot_pool → prot_Q6CAJ8  (cytoplasm)
   Genes: YALI0D02145g

633. usage_prot_Q6CAL4
   prot_pool → prot_Q6CAL4  (cytoplasm)
   Genes: YALI0D01738g

634. usage_prot_Q6CAL6
   prot_pool → prot_Q6CAL6  (cytoplasm)
   Genes: YALI0D01694g

635. usage_prot_Q6CAN2
   prot_pool → prot_Q6CAN2  (cytoplasm)
   Genes: YALI0D01309g

636. usage_prot_Q6CAN4
   prot_pool → prot_Q6CAN4  (cytoplasm)
   Genes: YALI0D01265g

637. usage_prot_Q6CAP1
   prot_pool → prot_Q6CAP1  (cytoplasm)
   Genes: YALI0D01111g

638. usage_prot_Q6CAP2
   prot_pool → prot_Q6CAP2  (cytoplasm)
   Genes: YALI0D01089g

639. usage_prot_Q6CAR4
   prot_pool → prot_Q6CAR4  (cytoplasm)
   Genes: YALI0D00605g

640. usage_prot_Q6CAR5
   prot_pool → prot_Q6CAR5  (cytoplasm)
   Genes: YALI0D00583g

641. usage_prot_Q6CAR8
   prot_pool → prot_Q6CAR8  (cytoplasm)
   Genes: YALI0D00495g

642. usage_prot_Q6CAS4
   prot_pool → prot_Q6CAS4  (cytoplasm)
   Genes: YALI0D00363g

643. usage_prot_Q6CAT5
   prot_pool → prot_Q6CAT5  (cytoplasm)
   Genes: YALI0D00132g

644. usage_prot_Q6CAU0
   prot_pool → prot_Q6CAU0  (cytoplasm)
   Genes: YALI0C24354g

645. usage_prot_Q6CAV2
   prot_pool → prot_Q6CAV2  (cytoplasm)
   Genes: YALI0C24101g

646. usage_prot_Q6CAV8
   prot_pool → prot_Q6CAV8  (cytoplasm)
   Genes: YALI0C23969g

647. usage_prot_Q6CAW6
   prot_pool → prot_Q6CAW6  (cytoplasm)
   Genes: YALI0C23793g

648. usage_prot_Q6CAY2
   prot_pool → prot_Q6CAY2  (cytoplasm)
   Genes: YALI0C23408g

649. usage_prot_Q6CAY4
   prot_pool → prot_Q6CAY4  (cytoplasm)
   Genes: YALI0C23364g

650. usage_prot_Q6CAY5
   prot_pool → prot_Q6CAY5  (cytoplasm)
   Genes: YALI0C23342g

651. usage_prot_Q6CAY7
   prot_pool → prot_Q6CAY7  (cytoplasm)
   Genes: YALI0C23298g

652. usage_prot_Q6CAZ2
   prot_pool → prot_Q6CAZ2  (cytoplasm)
   Genes: YALI0C23210g

653. usage_prot_Q6CB38
   prot_pool → prot_Q6CB38  (cytoplasm)
   Genes: YALI0C22165g

654. usage_prot_Q6CB42
   prot_pool → prot_Q6CB42  (cytoplasm)
   Genes: YALI0C22088g

655. usage_prot_Q6CB72
   prot_pool → prot_Q6CB72  (cytoplasm)
   Genes: YALI0C21406g

656. usage_prot_Q6CB89
   prot_pool → prot_Q6CB89  (cytoplasm)
   Genes: YALI0C21065g

657. usage_prot_Q6CBA5
   prot_pool → prot_Q6CBA5  (cytoplasm)
   Genes: YALI0C20669g

658. usage_prot_Q6CBB0
   prot_pool → prot_Q6CBB0  (cytoplasm)
   Genes: YALI0C20427g

659. usage_prot_Q6CBB1
   prot_pool → prot_Q6CBB1  (cytoplasm)
   Genes: YALI0C20405g

660. usage_prot_Q6CBB8
   prot_pool → prot_Q6CBB8  (cytoplasm)
   Genes: YALI0C20265g

661. usage_prot_Q6CBD2
   prot_pool → prot_Q6CBD2  (cytoplasm)
   Genes: YALI0C19866g

662. usage_prot_Q6CBD9
   prot_pool → prot_Q6CBD9  (cytoplasm)
   Genes: YALI0C19712g

663. usage_prot_Q6CBE4
   prot_pool → prot_Q6CBE4  (cytoplasm)
   Genes: YALI0C19624g

664. usage_prot_Q6CBG0
   prot_pool → prot_Q6CBG0  (cytoplasm)
   Genes: YALI0C19195g

665. usage_prot_Q6CBG4
   prot_pool → prot_Q6CBG4  (cytoplasm)
   Genes: YALI0C19085g

666. usage_prot_Q6CBH1
   prot_pool → prot_Q6CBH1  (cytoplasm)
   Genes: YALI0C18799g

667. usage_prot_Q6CBH3
   prot_pool → prot_Q6CBH3  (cytoplasm)
   Genes: YALI0C18755g

668. usage_prot_Q6CBI1
   prot_pool → prot_Q6CBI1  (cytoplasm)
   Genes: YALI0C18535g

669. usage_prot_Q6CBI6
   prot_pool → prot_Q6CBI6  (cytoplasm)
   Genes: YALI0C18425g

670. usage_prot_Q6CBJ6
   prot_pool → prot_Q6CBJ6  (cytoplasm)
   Genes: YALI0C18205g

671. usage_prot_Q6CBK6
   prot_pool → prot_Q6CBK6  (cytoplasm)
   Genes: YALI0C17941g

672. nucleoside diphosphatase (791)
   H2O [Golgi] + UDP [Golgi] + 3.57595 prot_Q6CBK6 [cytoplasm] → H+_p+1 [Golgi] + phosphate [Golgi] + UMP [Golgi]
   Genes: YALI0C17941g